One subsystem of ecModel (SysBioChalmers/EnzymeConstrained_humanModels), a genome-scale metabolic model of Homo sapiens: 176 reactions and 39 genes.

reaction | equation | compartment | EC | gene rule | PMID
(arm) | chylomicron => pmet_HMR_0001 | extracellular | - | MGLL or ABHD12 or SDC1 or HSPG2 or ABHD6 or LPL or GPIHBP1 | -
(No1) | pmet_HMR_0001 + 0.00024582 prot_Q99685 => chylomicron remnant + 77243 TAG-chylomicron pool | extracellular | - | MGLL | -
(No1) | H2O + TAG-chylomicron pool + 5.7636e-07 prot_P06858 => 1,2-diacylglycerol-chylomicron pool + fatty acid-chylomicron pool | extracellular | - | LPL | -
(arm) | 1,2-diacylglycerol-chylomicron pool + H2O => pmet_HMR_0003 | extracellular | - | PNPLA4 or LIPE or PNPLA3 or LIPG or AADAC or DAGLA or DAGLB or LIPC or CEL or PNLIP or PNPLA2 or LIPF or PNLIPRP1 or PNLIPRP3 or PNLIPRP2 | -
(No1) | pmet_HMR_0003 + 3.1095e-08 prot_P41247 => 1-acylglycerol-chylomicron pool + fatty acid-chylomicron pool | extracellular | - | PNPLA4 | -
(No2) | pmet_HMR_0003 + 3.4722e-07 prot_Q05469 => 1-acylglycerol-chylomicron pool + fatty acid-chylomicron pool | extracellular | - | LIPE | -
(No3) | 3.1095e-08 prot_Q9NST1 + pmet_HMR_0003 => 1-acylglycerol-chylomicron pool + fatty acid-chylomicron pool | extracellular | - | PNPLA3 | -
(No4) | pmet_HMR_0003 + 3.1095e-08 prot_Q9Y5X9 => 1-acylglycerol-chylomicron pool + fatty acid-chylomicron pool | extracellular | - | LIPG | -
(No5) | pmet_HMR_0003 + 3.1095e-08 prot_P22760 => 1-acylglycerol-chylomicron pool + fatty acid-chylomicron pool | extracellular | - | AADAC | -
(No6) | pmet_HMR_0003 + 4.2735e-08 prot_Q9Y4D2 => 1-acylglycerol-chylomicron pool + fatty acid-chylomicron pool | extracellular | - | DAGLA | -
(No7) | pmet_HMR_0003 + 4.2735e-08 prot_Q8NCG7 => 1-acylglycerol-chylomicron pool + fatty acid-chylomicron pool | extracellular | - | DAGLB | -
(No8) | pmet_HMR_0003 + 3.1095e-08 prot_P11150 => 1-acylglycerol-chylomicron pool + fatty acid-chylomicron pool | extracellular | - | LIPC | -
(No9) | pmet_HMR_0003 + 3.1095e-08 prot_P16233 => 1-acylglycerol-chylomicron pool + fatty acid-chylomicron pool | extracellular | - | PNLIP | -
(No10) | pmet_HMR_0003 + 3.1095e-08 prot_Q96AD5 => 1-acylglycerol-chylomicron pool + fatty acid-chylomicron pool | extracellular | - | PNPLA2 | -
(No11) | pmet_HMR_0003 + 3.1095e-08 prot_P07098 => 1-acylglycerol-chylomicron pool + fatty acid-chylomicron pool | extracellular | - | LIPF | -
(No12) | pmet_HMR_0003 + 4.2735e-08 prot_P54315 => 1-acylglycerol-chylomicron pool + fatty acid-chylomicron pool | extracellular | - | PNLIPRP1 | -
(No13) | pmet_HMR_0003 + 3.1095e-08 prot_Q17RR3 => 1-acylglycerol-chylomicron pool + fatty acid-chylomicron pool | extracellular | - | PNLIPRP3 | -
(No14) | pmet_HMR_0003 + 3.1095e-08 prot_P54317 => 1-acylglycerol-chylomicron pool + fatty acid-chylomicron pool | extracellular | - | PNLIPRP2 | -
(No2) | pmet_HMR_0001 + 0.00024582 prot_Q8N2K0 => chylomicron remnant + 77243 TAG-chylomicron pool | extracellular | - | ABHD12 | -
(No3) | pmet_HMR_0001 + 0.00024582 prot_P18827 => chylomicron remnant + 77243 TAG-chylomicron pool | extracellular | - | SDC1 | -
(No4) | pmet_HMR_0001 + 0.00024582 prot_P98160 => chylomicron remnant + 77243 TAG-chylomicron pool | extracellular | - | HSPG2 | -
(No5) | pmet_HMR_0001 + 0.00024582 prot_Q9BV23 => chylomicron remnant + 77243 TAG-chylomicron pool | extracellular | - | ABHD6 | -
(No6) | pmet_HMR_0001 + 5.7636e-07 prot_P06858 => chylomicron remnant + 77243 TAG-chylomicron pool | extracellular | - | LPL | -
(No7) | pmet_HMR_0001 + 0.00024582 prot_Q8IV16 => chylomicron remnant + 77243 TAG-chylomicron pool | extracellular | - | GPIHBP1 | -
(arm) | 1-acylglycerol-chylomicron pool + H2O => pmet_HMR_0005 | cytosol | - | MGLL or ABHD12 or ABHD6 | -
(No1) | 0.00024582 prot_Q99685 [extracellular] + pmet_HMR_0005 [cytosol] => fatty acid-LD-TG1 pool [cytosol] + glycerol [cytosol] | several | - | MGLL | -
(No2) | 0.00024582 prot_Q8N2K0 [extracellular] + pmet_HMR_0005 [cytosol] => fatty acid-LD-TG1 pool [cytosol] + glycerol [cytosol] | several | - | ABHD12 | -
(No3) | 0.00024582 prot_Q9BV23 [extracellular] + pmet_HMR_0005 [cytosol] => fatty acid-LD-TG1 pool [cytosol] + glycerol [cytosol] | several | - | ABHD6 | -
(No1) | FAD [mitochondria] + sn-glycerol-3-phosphate [mitochondria] + 8.3417e-06 prot_P43304 [extracellular] => DHAP [mitochondria] + FADH2 [mitochondria] | several | - | GPD2 | -
(arm) | 1,2-diacylglycerol-LD-PI pool + H2O => pmet_HMR_0668 | cytosol | - | PNPLA4 or LIPE or PNPLA3 or LIPG or AADAC or DAGLA or DAGLB or LIPC or CEL or PNLIP or PNPLA2 or LIPF or PNLIPRP1 or PNLIPRP3 or PNLIPRP2 | -
(No1) | 3.1095e-08 prot_P41247 [extracellular] + pmet_HMR_0668 [cytosol] => 1-acylglycerol-LD-PI pool [cytosol] + fatty acid-LD-PI pool [cytosol] | several | - | PNPLA4 | -
(arm) | 1-acylglycerol-LD-PI pool + H2O => pmet_HMR_0683 | cytosol | - | MGLL or ABHD12 or ABHD6 | -
(No1) | 0.00024582 prot_Q99685 [extracellular] + pmet_HMR_0683 [cytosol] => fatty acid-LD-PI pool [cytosol] + glycerol [cytosol] | several | - | MGLL | -
(No2) | 0.00024582 prot_Q8N2K0 [extracellular] + pmet_HMR_0683 [cytosol] => fatty acid-LD-PI pool [cytosol] + glycerol [cytosol] | several | - | ABHD12 | -
(No3) | 0.00024582 prot_Q9BV23 [extracellular] + pmet_HMR_0683 [cytosol] => fatty acid-LD-PI pool [cytosol] + glycerol [cytosol] | several | - | ABHD6 | -
(No2) | 3.4722e-07 prot_Q05469 [extracellular] + pmet_HMR_0668 [cytosol] => 1-acylglycerol-LD-PI pool [cytosol] + fatty acid-LD-PI pool [cytosol] | several | - | LIPE | -
(No3) | 3.1095e-08 prot_Q9NST1 [extracellular] + pmet_HMR_0668 [cytosol] => 1-acylglycerol-LD-PI pool [cytosol] + fatty acid-LD-PI pool [cytosol] | several | - | PNPLA3 | -
(No4) | 3.1095e-08 prot_Q9Y5X9 [extracellular] + pmet_HMR_0668 [cytosol] => 1-acylglycerol-LD-PI pool [cytosol] + fatty acid-LD-PI pool [cytosol] | several | - | LIPG | -
(No5) | 3.1095e-08 prot_P22760 [extracellular] + pmet_HMR_0668 [cytosol] => 1-acylglycerol-LD-PI pool [cytosol] + fatty acid-LD-PI pool [cytosol] | several | - | AADAC | -
(No6) | 4.2735e-08 prot_Q9Y4D2 [extracellular] + pmet_HMR_0668 [cytosol] => 1-acylglycerol-LD-PI pool [cytosol] + fatty acid-LD-PI pool [cytosol] | several | - | DAGLA | -
(No7) | 4.2735e-08 prot_Q8NCG7 [extracellular] + pmet_HMR_0668 [cytosol] => 1-acylglycerol-LD-PI pool [cytosol] + fatty acid-LD-PI pool [cytosol] | several | - | DAGLB | -
(No8) | 3.1095e-08 prot_P11150 [extracellular] + pmet_HMR_0668 [cytosol] => 1-acylglycerol-LD-PI pool [cytosol] + fatty acid-LD-PI pool [cytosol] | several | - | LIPC | -
(No9) | 3.1095e-08 prot_P16233 [extracellular] + pmet_HMR_0668 [cytosol] => 1-acylglycerol-LD-PI pool [cytosol] + fatty acid-LD-PI pool [cytosol] | several | - | PNLIP | -
(No10) | 3.1095e-08 prot_Q96AD5 [extracellular] + pmet_HMR_0668 [cytosol] => 1-acylglycerol-LD-PI pool [cytosol] + fatty acid-LD-PI pool [cytosol] | several | - | PNPLA2 | -
(No11) | 3.1095e-08 prot_P07098 [extracellular] + pmet_HMR_0668 [cytosol] => 1-acylglycerol-LD-PI pool [cytosol] + fatty acid-LD-PI pool [cytosol] | several | - | LIPF | -
(No12) | 4.2735e-08 prot_P54315 [extracellular] + pmet_HMR_0668 [cytosol] => 1-acylglycerol-LD-PI pool [cytosol] + fatty acid-LD-PI pool [cytosol] | several | - | PNLIPRP1 | -
(No13) | 3.1095e-08 prot_Q17RR3 [extracellular] + pmet_HMR_0668 [cytosol] => 1-acylglycerol-LD-PI pool [cytosol] + fatty acid-LD-PI pool [cytosol] | several | - | PNLIPRP3 | -
(No14) | 3.1095e-08 prot_P54317 [extracellular] + pmet_HMR_0668 [cytosol] => 1-acylglycerol-LD-PI pool [cytosol] + fatty acid-LD-PI pool [cytosol] | several | - | PNLIPRP2 | -
(arm) | 1,2-diacylglycerol-LD-PC pool + H2O => pmet_HMR_0669 | cytosol | - | PNPLA4 or LIPE or PNPLA3 or LIPG or AADAC or DAGLA or DAGLB or LIPC or CEL or PNLIP or PNPLA2 or LIPF or PNLIPRP1 or PNLIPRP3 or PNLIPRP2 | -
(No1) | 3.1095e-08 prot_P41247 [extracellular] + pmet_HMR_0669 [cytosol] => 1-acylglycerol-LD-PC pool [cytosol] + fatty acid-LD-PC pool [cytosol] | several | - | PNPLA4 | -
(arm) | 1-acylglycerol-LD-PC pool + H2O => pmet_HMR_0680 | cytosol | - | MGLL or ABHD12 or ABHD6 | -
(No1) | 0.00024582 prot_Q99685 [extracellular] + pmet_HMR_0680 [cytosol] => fatty acid-LD-PC pool [cytosol] + glycerol [cytosol] | several | - | MGLL | -
(No2) | 0.00024582 prot_Q8N2K0 [extracellular] + pmet_HMR_0680 [cytosol] => fatty acid-LD-PC pool [cytosol] + glycerol [cytosol] | several | - | ABHD12 | -
(No3) | 0.00024582 prot_Q9BV23 [extracellular] + pmet_HMR_0680 [cytosol] => fatty acid-LD-PC pool [cytosol] + glycerol [cytosol] | several | - | ABHD6 | -
(No2) | 3.4722e-07 prot_Q05469 [extracellular] + pmet_HMR_0669 [cytosol] => 1-acylglycerol-LD-PC pool [cytosol] + fatty acid-LD-PC pool [cytosol] | several | - | LIPE | -
(No3) | 3.1095e-08 prot_Q9NST1 [extracellular] + pmet_HMR_0669 [cytosol] => 1-acylglycerol-LD-PC pool [cytosol] + fatty acid-LD-PC pool [cytosol] | several | - | PNPLA3 | -
(No4) | 3.1095e-08 prot_Q9Y5X9 [extracellular] + pmet_HMR_0669 [cytosol] => 1-acylglycerol-LD-PC pool [cytosol] + fatty acid-LD-PC pool [cytosol] | several | - | LIPG | -
(No5) | 3.1095e-08 prot_P22760 [extracellular] + pmet_HMR_0669 [cytosol] => 1-acylglycerol-LD-PC pool [cytosol] + fatty acid-LD-PC pool [cytosol] | several | - | AADAC | -
(No6) | 4.2735e-08 prot_Q9Y4D2 [extracellular] + pmet_HMR_0669 [cytosol] => 1-acylglycerol-LD-PC pool [cytosol] + fatty acid-LD-PC pool [cytosol] | several | - | DAGLA | -
(No7) | 4.2735e-08 prot_Q8NCG7 [extracellular] + pmet_HMR_0669 [cytosol] => 1-acylglycerol-LD-PC pool [cytosol] + fatty acid-LD-PC pool [cytosol] | several | - | DAGLB | -
(No8) | 3.1095e-08 prot_P11150 [extracellular] + pmet_HMR_0669 [cytosol] => 1-acylglycerol-LD-PC pool [cytosol] + fatty acid-LD-PC pool [cytosol] | several | - | LIPC | -
(No9) | 3.1095e-08 prot_P16233 [extracellular] + pmet_HMR_0669 [cytosol] => 1-acylglycerol-LD-PC pool [cytosol] + fatty acid-LD-PC pool [cytosol] | several | - | PNLIP | -
(No10) | 3.1095e-08 prot_Q96AD5 [extracellular] + pmet_HMR_0669 [cytosol] => 1-acylglycerol-LD-PC pool [cytosol] + fatty acid-LD-PC pool [cytosol] | several | - | PNPLA2 | -
(No11) | 3.1095e-08 prot_P07098 [extracellular] + pmet_HMR_0669 [cytosol] => 1-acylglycerol-LD-PC pool [cytosol] + fatty acid-LD-PC pool [cytosol] | several | - | LIPF | -
(No12) | 4.2735e-08 prot_P54315 [extracellular] + pmet_HMR_0669 [cytosol] => 1-acylglycerol-LD-PC pool [cytosol] + fatty acid-LD-PC pool [cytosol] | several | - | PNLIPRP1 | -
(No13) | 3.1095e-08 prot_Q17RR3 [extracellular] + pmet_HMR_0669 [cytosol] => 1-acylglycerol-LD-PC pool [cytosol] + fatty acid-LD-PC pool [cytosol] | several | - | PNLIPRP3 | -
(No14) | 3.1095e-08 prot_P54317 [extracellular] + pmet_HMR_0669 [cytosol] => 1-acylglycerol-LD-PC pool [cytosol] + fatty acid-LD-PC pool [cytosol] | several | - | PNLIPRP2 | -
(arm) | 1,2-diacylglycerol-LD-PE pool + H2O => pmet_HMR_0670 | cytosol | - | PNPLA4 or LIPE or PNPLA3 or LIPG or AADAC or DAGLA or DAGLB or LIPC or CEL or PNLIP or PNPLA2 or LIPF or PNLIPRP1 or PNLIPRP3 or PNLIPRP2 | -
(No1) | 3.1095e-08 prot_P41247 [extracellular] + pmet_HMR_0670 [cytosol] => 1-acylglycerol-LD-PE pool [cytosol] + fatty acid-LD-PE pool [cytosol] | several | - | PNPLA4 | -
(arm) | 1-acylglycerol-LD-PE pool + H2O => pmet_HMR_0681 | cytosol | - | MGLL or ABHD12 or ABHD6 | -
(No1) | 0.00024582 prot_Q99685 [extracellular] + pmet_HMR_0681 [cytosol] => fatty acid-LD-PE pool [cytosol] + glycerol [cytosol] | several | - | MGLL | -
(No2) | 0.00024582 prot_Q8N2K0 [extracellular] + pmet_HMR_0681 [cytosol] => fatty acid-LD-PE pool [cytosol] + glycerol [cytosol] | several | - | ABHD12 | -
(No3) | 0.00024582 prot_Q9BV23 [extracellular] + pmet_HMR_0681 [cytosol] => fatty acid-LD-PE pool [cytosol] + glycerol [cytosol] | several | - | ABHD6 | -
(No2) | 3.4722e-07 prot_Q05469 [extracellular] + pmet_HMR_0670 [cytosol] => 1-acylglycerol-LD-PE pool [cytosol] + fatty acid-LD-PE pool [cytosol] | several | - | LIPE | -
(No3) | 3.1095e-08 prot_Q9NST1 [extracellular] + pmet_HMR_0670 [cytosol] => 1-acylglycerol-LD-PE pool [cytosol] + fatty acid-LD-PE pool [cytosol] | several | - | PNPLA3 | -
(No4) | 3.1095e-08 prot_Q9Y5X9 [extracellular] + pmet_HMR_0670 [cytosol] => 1-acylglycerol-LD-PE pool [cytosol] + fatty acid-LD-PE pool [cytosol] | several | - | LIPG | -
(No5) | 3.1095e-08 prot_P22760 [extracellular] + pmet_HMR_0670 [cytosol] => 1-acylglycerol-LD-PE pool [cytosol] + fatty acid-LD-PE pool [cytosol] | several | - | AADAC | -
(No6) | 4.2735e-08 prot_Q9Y4D2 [extracellular] + pmet_HMR_0670 [cytosol] => 1-acylglycerol-LD-PE pool [cytosol] + fatty acid-LD-PE pool [cytosol] | several | - | DAGLA | -
(No7) | 4.2735e-08 prot_Q8NCG7 [extracellular] + pmet_HMR_0670 [cytosol] => 1-acylglycerol-LD-PE pool [cytosol] + fatty acid-LD-PE pool [cytosol] | several | - | DAGLB | -
(No8) | 3.1095e-08 prot_P11150 [extracellular] + pmet_HMR_0670 [cytosol] => 1-acylglycerol-LD-PE pool [cytosol] + fatty acid-LD-PE pool [cytosol] | several | - | LIPC | -
(No9) | 3.1095e-08 prot_P16233 [extracellular] + pmet_HMR_0670 [cytosol] => 1-acylglycerol-LD-PE pool [cytosol] + fatty acid-LD-PE pool [cytosol] | several | - | PNLIP | -
(No10) | 3.1095e-08 prot_Q96AD5 [extracellular] + pmet_HMR_0670 [cytosol] => 1-acylglycerol-LD-PE pool [cytosol] + fatty acid-LD-PE pool [cytosol] | several | - | PNPLA2 | -
(No11) | 3.1095e-08 prot_P07098 [extracellular] + pmet_HMR_0670 [cytosol] => 1-acylglycerol-LD-PE pool [cytosol] + fatty acid-LD-PE pool [cytosol] | several | - | LIPF | -
(No12) | 4.2735e-08 prot_P54315 [extracellular] + pmet_HMR_0670 [cytosol] => 1-acylglycerol-LD-PE pool [cytosol] + fatty acid-LD-PE pool [cytosol] | several | - | PNLIPRP1 | -
(No13) | 3.1095e-08 prot_Q17RR3 [extracellular] + pmet_HMR_0670 [cytosol] => 1-acylglycerol-LD-PE pool [cytosol] + fatty acid-LD-PE pool [cytosol] | several | - | PNLIPRP3 | -
(No14) | 3.1095e-08 prot_P54317 [extracellular] + pmet_HMR_0670 [cytosol] => 1-acylglycerol-LD-PE pool [cytosol] + fatty acid-LD-PE pool [cytosol] | several | - | PNLIPRP2 | -
(arm) | 1,2-diacylglycerol-LD-PS pool + H2O => pmet_HMR_0671 | cytosol | - | PNPLA4 or LIPE or PNPLA3 or LIPG or AADAC or DAGLA or DAGLB or LIPC or CEL or PNLIP or PNPLA2 or LIPF or PNLIPRP1 or PNLIPRP3 or PNLIPRP2 | -
(No1) | 3.1095e-08 prot_P41247 [extracellular] + pmet_HMR_0671 [cytosol] => 1-acylglycerol-LD-PS pool [cytosol] + fatty acid-LD-PS pool [cytosol] | several | - | PNPLA4 | -
(arm) | 1-acylglycerol-LD-PS pool + H2O => pmet_HMR_0682 | cytosol | - | MGLL or ABHD12 or ABHD6 | -
(No1) | 0.00024582 prot_Q99685 [extracellular] + pmet_HMR_0682 [cytosol] => fatty acid-LD-PS pool [cytosol] + glycerol [cytosol] | several | - | MGLL | -
(No2) | 0.00024582 prot_Q8N2K0 [extracellular] + pmet_HMR_0682 [cytosol] => fatty acid-LD-PS pool [cytosol] + glycerol [cytosol] | several | - | ABHD12 | -
(No3) | 0.00024582 prot_Q9BV23 [extracellular] + pmet_HMR_0682 [cytosol] => fatty acid-LD-PS pool [cytosol] + glycerol [cytosol] | several | - | ABHD6 | -
(No2) | 3.4722e-07 prot_Q05469 [extracellular] + pmet_HMR_0671 [cytosol] => 1-acylglycerol-LD-PS pool [cytosol] + fatty acid-LD-PS pool [cytosol] | several | - | LIPE | -
(No3) | 3.1095e-08 prot_Q9NST1 [extracellular] + pmet_HMR_0671 [cytosol] => 1-acylglycerol-LD-PS pool [cytosol] + fatty acid-LD-PS pool [cytosol] | several | - | PNPLA3 | -
(No4) | 3.1095e-08 prot_Q9Y5X9 [extracellular] + pmet_HMR_0671 [cytosol] => 1-acylglycerol-LD-PS pool [cytosol] + fatty acid-LD-PS pool [cytosol] | several | - | LIPG | -
(No5) | 3.1095e-08 prot_P22760 [extracellular] + pmet_HMR_0671 [cytosol] => 1-acylglycerol-LD-PS pool [cytosol] + fatty acid-LD-PS pool [cytosol] | several | - | AADAC | -
(No6) | 4.2735e-08 prot_Q9Y4D2 [extracellular] + pmet_HMR_0671 [cytosol] => 1-acylglycerol-LD-PS pool [cytosol] + fatty acid-LD-PS pool [cytosol] | several | - | DAGLA | -
(No7) | 4.2735e-08 prot_Q8NCG7 [extracellular] + pmet_HMR_0671 [cytosol] => 1-acylglycerol-LD-PS pool [cytosol] + fatty acid-LD-PS pool [cytosol] | several | - | DAGLB | -
(No8) | 3.1095e-08 prot_P11150 [extracellular] + pmet_HMR_0671 [cytosol] => 1-acylglycerol-LD-PS pool [cytosol] + fatty acid-LD-PS pool [cytosol] | several | - | LIPC | -
(No9) | 3.1095e-08 prot_P16233 [extracellular] + pmet_HMR_0671 [cytosol] => 1-acylglycerol-LD-PS pool [cytosol] + fatty acid-LD-PS pool [cytosol] | several | - | PNLIP | -
(No10) | 3.1095e-08 prot_Q96AD5 [extracellular] + pmet_HMR_0671 [cytosol] => 1-acylglycerol-LD-PS pool [cytosol] + fatty acid-LD-PS pool [cytosol] | several | - | PNPLA2 | -
(No11) | 3.1095e-08 prot_P07098 [extracellular] + pmet_HMR_0671 [cytosol] => 1-acylglycerol-LD-PS pool [cytosol] + fatty acid-LD-PS pool [cytosol] | several | - | LIPF | -
(No12) | 4.2735e-08 prot_P54315 [extracellular] + pmet_HMR_0671 [cytosol] => 1-acylglycerol-LD-PS pool [cytosol] + fatty acid-LD-PS pool [cytosol] | several | - | PNLIPRP1 | -
(No13) | 3.1095e-08 prot_Q17RR3 [extracellular] + pmet_HMR_0671 [cytosol] => 1-acylglycerol-LD-PS pool [cytosol] + fatty acid-LD-PS pool [cytosol] | several | - | PNLIPRP3 | -
(No14) | 3.1095e-08 prot_P54317 [extracellular] + pmet_HMR_0671 [cytosol] => 1-acylglycerol-LD-PS pool [cytosol] + fatty acid-LD-PS pool [cytosol] | several | - | PNLIPRP2 | -
(arm) | 1,2-diacylglycerol-LD-SM pool + H2O => pmet_HMR_0672 | cytosol | - | PNPLA4 or LIPE or PNPLA3 or LIPG or AADAC or DAGLA or DAGLB or LIPC or CEL or PNLIP or PNPLA2 or LIPF or PNLIPRP1 or PNLIPRP3 or PNLIPRP2 | -
(No1) | 3.1095e-08 prot_P41247 [extracellular] + pmet_HMR_0672 [cytosol] => 1-acylglycerol-LD-SM pool [cytosol] + fatty acid-LD-SM pool [cytosol] | several | - | PNPLA4 | -
(arm) | 1-acylglycerol-LD-SM pool + H2O => pmet_HMR_0684 | cytosol | - | MGLL or ABHD12 or ABHD6 | -
(No1) | 0.00024582 prot_Q99685 [extracellular] + pmet_HMR_0684 [cytosol] => fatty acid-LD-SM pool [cytosol] + glycerol [cytosol] | several | - | MGLL | -
(No2) | 0.00024582 prot_Q8N2K0 [extracellular] + pmet_HMR_0684 [cytosol] => fatty acid-LD-SM pool [cytosol] + glycerol [cytosol] | several | - | ABHD12 | -
(No3) | 0.00024582 prot_Q9BV23 [extracellular] + pmet_HMR_0684 [cytosol] => fatty acid-LD-SM pool [cytosol] + glycerol [cytosol] | several | - | ABHD6 | -
(No2) | 3.4722e-07 prot_Q05469 [extracellular] + pmet_HMR_0672 [cytosol] => 1-acylglycerol-LD-SM pool [cytosol] + fatty acid-LD-SM pool [cytosol] | several | - | LIPE | -
(No3) | 3.1095e-08 prot_Q9NST1 [extracellular] + pmet_HMR_0672 [cytosol] => 1-acylglycerol-LD-SM pool [cytosol] + fatty acid-LD-SM pool [cytosol] | several | - | PNPLA3 | -
(No4) | 3.1095e-08 prot_Q9Y5X9 [extracellular] + pmet_HMR_0672 [cytosol] => 1-acylglycerol-LD-SM pool [cytosol] + fatty acid-LD-SM pool [cytosol] | several | - | LIPG | -
(No5) | 3.1095e-08 prot_P22760 [extracellular] + pmet_HMR_0672 [cytosol] => 1-acylglycerol-LD-SM pool [cytosol] + fatty acid-LD-SM pool [cytosol] | several | - | AADAC | -
(No6) | 4.2735e-08 prot_Q9Y4D2 [extracellular] + pmet_HMR_0672 [cytosol] => 1-acylglycerol-LD-SM pool [cytosol] + fatty acid-LD-SM pool [cytosol] | several | - | DAGLA | -
(No7) | 4.2735e-08 prot_Q8NCG7 [extracellular] + pmet_HMR_0672 [cytosol] => 1-acylglycerol-LD-SM pool [cytosol] + fatty acid-LD-SM pool [cytosol] | several | - | DAGLB | -
(No8) | 3.1095e-08 prot_P11150 [extracellular] + pmet_HMR_0672 [cytosol] => 1-acylglycerol-LD-SM pool [cytosol] + fatty acid-LD-SM pool [cytosol] | several | - | LIPC | -
(No9) | 3.1095e-08 prot_P16233 [extracellular] + pmet_HMR_0672 [cytosol] => 1-acylglycerol-LD-SM pool [cytosol] + fatty acid-LD-SM pool [cytosol] | several | - | PNLIP | -
(No10) | 3.1095e-08 prot_Q96AD5 [extracellular] + pmet_HMR_0672 [cytosol] => 1-acylglycerol-LD-SM pool [cytosol] + fatty acid-LD-SM pool [cytosol] | several | - | PNPLA2 | -
(No11) | 3.1095e-08 prot_P07098 [extracellular] + pmet_HMR_0672 [cytosol] => 1-acylglycerol-LD-SM pool [cytosol] + fatty acid-LD-SM pool [cytosol] | several | - | LIPF | -
(No12) | 4.2735e-08 prot_P54315 [extracellular] + pmet_HMR_0672 [cytosol] => 1-acylglycerol-LD-SM pool [cytosol] + fatty acid-LD-SM pool [cytosol] | several | - | PNLIPRP1 | -
(No13) | 3.1095e-08 prot_Q17RR3 [extracellular] + pmet_HMR_0672 [cytosol] => 1-acylglycerol-LD-SM pool [cytosol] + fatty acid-LD-SM pool [cytosol] | several | - | PNLIPRP3 | -
(No14) | 3.1095e-08 prot_P54317 [extracellular] + pmet_HMR_0672 [cytosol] => 1-acylglycerol-LD-SM pool [cytosol] + fatty acid-LD-SM pool [cytosol] | several | - | PNLIPRP2 | -
(No1) | acyl-CoA-LD-TG2 pool [cytosol] + DHAP [cytosol] + 0.08813 prot_O15228 [extracellular] => acylglycerone-phosphate [cytosol] + CoA [cytosol] | several | - | GNPAT | -
(arm) | 1,2-diacylglycerol-LD-TAG pool + ATP => pmet_HMR_0604 | cytosol | - | DGKG or DGKA or DGKD or DGKH or DGKB or DGKQ or DGKZ or DGKE or DGKI or DGKK | -
(No1) | pmet_HMR_0604 [cytosol] + 1.2077e-05 prot_P49619 [extracellular] => ADP [cytosol] + H+ [cytosol] + phosphatidate-LD-TAG pool [cytosol] | several | - | DGKG | -
(No2) | pmet_HMR_0604 [cytosol] + 1.2077e-05 prot_P23743 [extracellular] => ADP [cytosol] + H+ [cytosol] + phosphatidate-LD-TAG pool [cytosol] | several | - | DGKA | -
(No3) | pmet_HMR_0604 [cytosol] + 1.2077e-05 prot_Q16760 [extracellular] => ADP [cytosol] + H+ [cytosol] + phosphatidate-LD-TAG pool [cytosol] | several | - | DGKD | -
(No4) | pmet_HMR_0604 [cytosol] + 1.2077e-05 prot_Q86XP1 [extracellular] => ADP [cytosol] + H+ [cytosol] + phosphatidate-LD-TAG pool [cytosol] | several | - | DGKH | -
(No5) | pmet_HMR_0604 [cytosol] + 1.2077e-05 prot_Q9Y6T7 [extracellular] => ADP [cytosol] + H+ [cytosol] + phosphatidate-LD-TAG pool [cytosol] | several | - | DGKB | -
(No6) | pmet_HMR_0604 [cytosol] + 1.2077e-05 prot_P52824 [extracellular] => ADP [cytosol] + H+ [cytosol] + phosphatidate-LD-TAG pool [cytosol] | several | - | DGKQ | -
(No7) | pmet_HMR_0604 [cytosol] + 1.2077e-05 prot_Q13574 [extracellular] => ADP [cytosol] + H+ [cytosol] + phosphatidate-LD-TAG pool [cytosol] | several | - | DGKZ | -
(No8) | pmet_HMR_0604 [cytosol] + 1.2077e-05 prot_P52429 [extracellular] => ADP [cytosol] + H+ [cytosol] + phosphatidate-LD-TAG pool [cytosol] | several | - | DGKE | -
(No9) | pmet_HMR_0604 [cytosol] + 1.2077e-05 prot_O75912 [extracellular] => ADP [cytosol] + H+ [cytosol] + phosphatidate-LD-TAG pool [cytosol] | several | - | DGKI | -
(No10) | pmet_HMR_0604 [cytosol] + 1.2077e-05 prot_Q5KSL6 [extracellular] => ADP [cytosol] + H+ [cytosol] + phosphatidate-LD-TAG pool [cytosol] | several | - | DGKK | -
(arm) | 1,2-diacylglycerol-LD-TAG pool + acyl-CoA-LD-TG3 pool => pmet_HMR_0605 | cytosol | - | DGAT2 or MOGAT3 or MOGAT1 or MOGAT2 or DGAT1 | -
(No1) | pmet_HMR_0605 [cytosol] + 0.031746 prot_Q96PD7 [extracellular] => CoA [cytosol] + TAG-LD pool [cytosol] | several | - | DGAT2 | -
(arm) | H2O + TAG-LD pool => pmet_HMR_0665 | cytosol | - | PNPLA4 or LIPE or PNPLA3 or LIPG or AADAC or DAGLA or DAGLB or LIPC or CEL or PNLIP or PNPLA2 or LIPF or PNLIPRP1 or PNLIPRP3 or PNLIPRP2 | -
(No1) | 3.1095e-08 prot_P41247 [extracellular] + pmet_HMR_0665 [cytosol] => 1,2-diacylglycerol-LD-TAG pool [cytosol] + fatty acid-LD-TG3 pool [cytosol] | several | - | PNPLA4 | -
(arm) | 1,2-diacylglycerol-LD-TAG pool + H2O => pmet_HMR_0667 | cytosol | - | PNPLA4 or LIPE or PNPLA3 or LIPG or AADAC or DAGLA or DAGLB or LIPC or CEL or PNLIP or PNPLA2 or LIPF or PNLIPRP1 or PNLIPRP3 or PNLIPRP2 | -
(No1) | 3.1095e-08 prot_P41247 [extracellular] + pmet_HMR_0667 [cytosol] => 1-acylglycerol-LD-TG1 pool [cytosol] + fatty acid-LD-TG2 pool [cytosol] | several | - | PNPLA4 | -
(arm) | 1-acylglycerol-LD-TG1 pool + H2O => pmet_HMR_0679 | cytosol | - | MGLL or ABHD12 or ABHD6 | -
(No1) | 0.00024582 prot_Q99685 [extracellular] + pmet_HMR_0679 [cytosol] => fatty acid-LD-TG1 pool [cytosol] + glycerol [cytosol] | several | - | MGLL | -
(No2) | 0.00024582 prot_Q8N2K0 [extracellular] + pmet_HMR_0679 [cytosol] => fatty acid-LD-TG1 pool [cytosol] + glycerol [cytosol] | several | - | ABHD12 | -
(No3) | 0.00024582 prot_Q9BV23 [extracellular] + pmet_HMR_0679 [cytosol] => fatty acid-LD-TG1 pool [cytosol] + glycerol [cytosol] | several | - | ABHD6 | -
(No2) | 3.4722e-07 prot_Q05469 [extracellular] + pmet_HMR_0667 [cytosol] => 1-acylglycerol-LD-TG1 pool [cytosol] + fatty acid-LD-TG2 pool [cytosol] | several | - | LIPE | -
(No3) | 3.1095e-08 prot_Q9NST1 [extracellular] + pmet_HMR_0667 [cytosol] => 1-acylglycerol-LD-TG1 pool [cytosol] + fatty acid-LD-TG2 pool [cytosol] | several | - | PNPLA3 | -
(No4) | 3.1095e-08 prot_Q9Y5X9 [extracellular] + pmet_HMR_0667 [cytosol] => 1-acylglycerol-LD-TG1 pool [cytosol] + fatty acid-LD-TG2 pool [cytosol] | several | - | LIPG | -
(No5) | 3.1095e-08 prot_P22760 [extracellular] + pmet_HMR_0667 [cytosol] => 1-acylglycerol-LD-TG1 pool [cytosol] + fatty acid-LD-TG2 pool [cytosol] | several | - | AADAC | -
(No6) | 4.2735e-08 prot_Q9Y4D2 [extracellular] + pmet_HMR_0667 [cytosol] => 1-acylglycerol-LD-TG1 pool [cytosol] + fatty acid-LD-TG2 pool [cytosol] | several | - | DAGLA | -
(No7) | 4.2735e-08 prot_Q8NCG7 [extracellular] + pmet_HMR_0667 [cytosol] => 1-acylglycerol-LD-TG1 pool [cytosol] + fatty acid-LD-TG2 pool [cytosol] | several | - | DAGLB | -
(No8) | 3.1095e-08 prot_P11150 [extracellular] + pmet_HMR_0667 [cytosol] => 1-acylglycerol-LD-TG1 pool [cytosol] + fatty acid-LD-TG2 pool [cytosol] | several | - | LIPC | -
(No9) | 3.1095e-08 prot_P16233 [extracellular] + pmet_HMR_0667 [cytosol] => 1-acylglycerol-LD-TG1 pool [cytosol] + fatty acid-LD-TG2 pool [cytosol] | several | - | PNLIP | -
(No10) | 3.1095e-08 prot_Q96AD5 [extracellular] + pmet_HMR_0667 [cytosol] => 1-acylglycerol-LD-TG1 pool [cytosol] + fatty acid-LD-TG2 pool [cytosol] | several | - | PNPLA2 | -
(No11) | 3.1095e-08 prot_P07098 [extracellular] + pmet_HMR_0667 [cytosol] => 1-acylglycerol-LD-TG1 pool [cytosol] + fatty acid-LD-TG2 pool [cytosol] | several | - | LIPF | -
(No12) | 4.2735e-08 prot_P54315 [extracellular] + pmet_HMR_0667 [cytosol] => 1-acylglycerol-LD-TG1 pool [cytosol] + fatty acid-LD-TG2 pool [cytosol] | several | - | PNLIPRP1 | -
(No13) | 3.1095e-08 prot_Q17RR3 [extracellular] + pmet_HMR_0667 [cytosol] => 1-acylglycerol-LD-TG1 pool [cytosol] + fatty acid-LD-TG2 pool [cytosol] | several | - | PNLIPRP3 | -
(No14) | 3.1095e-08 prot_P54317 [extracellular] + pmet_HMR_0667 [cytosol] => 1-acylglycerol-LD-TG1 pool [cytosol] + fatty acid-LD-TG2 pool [cytosol] | several | - | PNLIPRP2 | -
(No2) | 3.4722e-07 prot_Q05469 [extracellular] + pmet_HMR_0665 [cytosol] => 1,2-diacylglycerol-LD-TAG pool [cytosol] + fatty acid-LD-TG3 pool [cytosol] | several | - | LIPE | -
(No3) | 3.1095e-08 prot_Q9NST1 [extracellular] + pmet_HMR_0665 [cytosol] => 1,2-diacylglycerol-LD-TAG pool [cytosol] + fatty acid-LD-TG3 pool [cytosol] | several | - | PNPLA3 | -
(No4) | 3.1095e-08 prot_Q9Y5X9 [extracellular] + pmet_HMR_0665 [cytosol] => 1,2-diacylglycerol-LD-TAG pool [cytosol] + fatty acid-LD-TG3 pool [cytosol] | several | - | LIPG | -
(No5) | 3.1095e-08 prot_P22760 [extracellular] + pmet_HMR_0665 [cytosol] => 1,2-diacylglycerol-LD-TAG pool [cytosol] + fatty acid-LD-TG3 pool [cytosol] | several | - | AADAC | -
(No6) | 4.2735e-08 prot_Q9Y4D2 [extracellular] + pmet_HMR_0665 [cytosol] => 1,2-diacylglycerol-LD-TAG pool [cytosol] + fatty acid-LD-TG3 pool [cytosol] | several | - | DAGLA | -
(No7) | 4.2735e-08 prot_Q8NCG7 [extracellular] + pmet_HMR_0665 [cytosol] => 1,2-diacylglycerol-LD-TAG pool [cytosol] + fatty acid-LD-TG3 pool [cytosol] | several | - | DAGLB | -
(No8) | 3.1095e-08 prot_P11150 [extracellular] + pmet_HMR_0665 [cytosol] => 1,2-diacylglycerol-LD-TAG pool [cytosol] + fatty acid-LD-TG3 pool [cytosol] | several | - | LIPC | -
(No9) | 3.1095e-08 prot_P16233 [extracellular] + pmet_HMR_0665 [cytosol] => 1,2-diacylglycerol-LD-TAG pool [cytosol] + fatty acid-LD-TG3 pool [cytosol] | several | - | PNLIP | -
(No10) | 3.1095e-08 prot_Q96AD5 [extracellular] + pmet_HMR_0665 [cytosol] => 1,2-diacylglycerol-LD-TAG pool [cytosol] + fatty acid-LD-TG3 pool [cytosol] | several | - | PNPLA2 | -
(No11) | 3.1095e-08 prot_P07098 [extracellular] + pmet_HMR_0665 [cytosol] => 1,2-diacylglycerol-LD-TAG pool [cytosol] + fatty acid-LD-TG3 pool [cytosol] | several | - | LIPF | -
(No12) | 4.2735e-08 prot_P54315 [extracellular] + pmet_HMR_0665 [cytosol] => 1,2-diacylglycerol-LD-TAG pool [cytosol] + fatty acid-LD-TG3 pool [cytosol] | several | - | PNLIPRP1 | -
(No13) | 3.1095e-08 prot_Q17RR3 [extracellular] + pmet_HMR_0665 [cytosol] => 1,2-diacylglycerol-LD-TAG pool [cytosol] + fatty acid-LD-TG3 pool [cytosol] | several | - | PNLIPRP3 | -
(No14) | 3.1095e-08 prot_P54317 [extracellular] + pmet_HMR_0665 [cytosol] => 1,2-diacylglycerol-LD-TAG pool [cytosol] + fatty acid-LD-TG3 pool [cytosol] | several | - | PNLIPRP2 | -
(No2) | pmet_HMR_0605 [cytosol] + 0.031746 prot_Q86VF5 [extracellular] => CoA [cytosol] + TAG-LD pool [cytosol] | several | - | MOGAT3 | -
(No3) | pmet_HMR_0605 [cytosol] + 0.00036952 prot_Q96PD6 [extracellular] => CoA [cytosol] + TAG-LD pool [cytosol] | several | - | MOGAT1 | -
(No4) | pmet_HMR_0605 [cytosol] + 0.00036952 prot_Q3SYC2 [extracellular] => CoA [cytosol] + TAG-LD pool [cytosol] | several | - | MOGAT2 | -
(No5) | pmet_HMR_0605 [cytosol] + 0.031746 prot_O75907 [extracellular] => CoA [cytosol] + TAG-LD pool [cytosol] | several | - | DGAT1 | -

Genes: MGLL, ABHD12, SDC1, HSPG2, ABHD6, LPL, GPIHBP1, PNPLA4, LIPE, PNPLA3, LIPG, AADAC, DAGLA, DAGLB, LIPC, CEL, PNLIP, PNPLA2, LIPF, PNLIPRP1, PNLIPRP3, PNLIPRP2, GPD2, DGKG, DGKA, DGKD, DGKH, DGKB, DGKQ, DGKZ, DGKE, DGKI, DGKK, DGAT2, MOGAT3, MOGAT1, MOGAT2, DGAT1, GNPAT

Subsystem: Acylglycerides metabolism